# Quorum sensing - Escherichia coli O44:H18 042 (EAEC)
KEGG pathway elo02024
Organism: Escherichia coli O44:H18 042 (EAEC) (Prokaryotes > Bacteria > Enterobacteria > Escherichia)
The steps and any description are KEGG's general ones. This genome's genes are matched to them by orthology.
Class: Cellular Processes > Cellular community - prokaryotes

Quorum sensing (QS) is a regulatory system that allows bacteria to share information about cell density and adjust gene expression accordingly. All QS bacteria produce and release chemical signal molecules called autoinducers (AIs) that increase in concentration as a function of cell density. The most commonly studied AIs belong to one of the following three categories: acylated homoserine lactones, also referred to as AI-1, used by Gram-negative bacteria; peptide signals, used by Gram-positive bacteria; and AI-2, used by both Gram-negative and Gram-positive bacteria. QS can be divided into at least 4 steps: production of AIs by the bacterial cell; release of AIs, either actively or passively, into the surrounding environment; recognition of AIs by specific receptors; and leading to changes in gene regulation once they exceed a threshold concentration. The processes controlled by QS include virulence, competence, conjugation, antibiotic production, motility, sporulation, and biofilm formation.

Interactions and regulation (reference wiring, genes placed by orthology)
Key: -> activation, -| inhibition, => induced expression, =| repressed expression, --- binding, -+- dissociation, ..> indirect effect, -/- lost interaction, ... state change.
qseC -> qseB; kdpE; EC042_2758 [glrR] (phosphorylation)
qseB => flhD; flhC
EC042_2760 [glrK] -> EC042_2758 [glrR] (phosphorylation)
luxS is linked to R-THMF (relation type not given)
R-THMF is linked to EC042_1645 [lsrR] (relation type not given)
EC042_1645 [lsrR] =| EC042_1646 [lsrA]; EC042_1649 [lsrB]; EC042_1647 [lsrC]; EC042_1648 [lsrD]; EC042_1650 [lsrF]; EC042_1651 [lsrG]; EC042_1644 [lsrK]; EC042_1645 [lsrR]
sdiA => gadB/gadA; gadC
crp => zur

Genes
luxS (EC042_2884): S-ribosylhomocysteinase [K07173; EC 4.4.1.21]
hfq (EC042_4645): host factor-I protein (HF-I) [K03666]
trpE (EC042_1390): anthranilate synthase component I [K01657; EC 4.1.3.27]
aroG (EC042_0774): phospho-2-dehydro-3-deoxyheptonate aldolase, Phe-sensitive [K01626; EC 2.5.1.54]
aroH (EC042_1871): phospho-2-dehydro-3-deoxyheptonate aldolase, Trp-sensitive [K01626; EC 2.5.1.54]
aroF (EC042_2801): phospho-2-dehydro-3-deoxyheptonate aldolase, tyr-sensitive [K01626; EC 2.5.1.54]
qseC (EC042_3312): two-component system sensor kinase [K07645; EC 2.7.13.3]
qseB (EC042_3311): two-component system response regulator [K07666]
EC042_2760: two-component system sensor kinase [K07711; EC 2.7.13.3]
EC042_2758: two-component system response regulator [K07715]
flhD (EC042_2058): Transcriptional activator FlhD [K02403]
flhC (EC042_2057): flagellar transcriptional activator [K02402]
kdpE (EC042_0718): two-component response regulator [K07667]
sdiA (EC042_2077): regulatory protein [K07782]
gadB (EC042_1625): glutamate decarboxylase beta subunit [K01580; EC 4.1.1.15]
gadA (EC042_3812): glutamate decarboxylase alpha subunit [K01580; EC 4.1.1.15]
gadC (EC042_1624): probable glutamate/gamma-aminobutyrate antiporter (extreme acid sensitivity protein) [K20265]
EC042_1649: ABC transporter, substrate-binding protein [K10555]
EC042_1647: ABC transporter, permease protein [K10556]
EC042_1648: ABC transporter, permease protein [K10557]
EC042_1646: ABC transporter, ATP-binding protein [K10558]
EC042_1644: putative carbohydrate kinase [K11216; EC 2.7.1.189]
EC042_1645: putative sugar-binding regulatory protein [K11531]
EC042_1650: putative aldolase [K08321; EC 2.3.1.245]
EC042_1651: conserved hypothetical protein [K11530; EC 5.3.1.32]
EC042_1568: ABC transporter, substrate-binding protein [K02055]
EC042_1571: ABC transporter, permease protein [K02053]
EC042_1570: ABC transporter, permease protein [K02054]
EC042_1569: ABC transporter, ATP-binding protein [K02052]
livK (EC042_3719): leucine-specific ABC transporter, substrate-binding protein [K01999]
livJ (EC042_3721): leu/ile/val ABC transporter, substrate-binding protein [K01999]
livH (EC042_3718): high-affinity branched-chain amino acid ABC transporter, permease protein [K01997]
livM (EC042_3717): high-affinity branched-chain amino acid ABC transporter, permease protein [K01998]
livG (EC042_3716): high-affinity branched-chain amino acid ABC transporter, ATP-binding protein [K01995]
livF (EC042_3715): high-affinity branched-chain amino acid ABC transporter, ATP-binding protein [K01996]
rcsA (EC042_2110): colanic acid capsullar biosynthesis activation protein A [K07781]
EC042_1411: putative signal transduction protein [K14051; EC 3.1.4.52]
fadD (EC042_1970): long-chain-fatty-acid--CoA ligase [K01897; EC 6.2.1.3]
crp (EC042_3620): cyclic AMP receptor protein (catabolite gene activator) [K10914]
zur (EC042_4415): zinc uptake regulation protein [K09823]
ribA (EC042_1402): GTP cyclohydrolase II [K01497; EC 3.5.4.25]
ribD (EC042_0449): riboflavin biosynthesis protein [K11752; EC 3.5.4.26, 1.1.1.193]
EC042_1576: putative membrane protein [K09936]
mdtQ (EC042_2371): multidrug resistance outer membrane protein [K18139]
oppA (EC042_1297): oligopeptide ABC transporter, substrate-binding protein [K15580]
mppA (EC042_1446): periplasmic murein tripeptide binding protein [K15580]
oppB (EC042_1298): oligopeptide ABC transporter, permease protein [K15581]
oppC (EC042_1299): oligopeptide ABC transporter, permease protein [K15582]
oppD (EC042_1300): oligopeptide ABC transporter, ATP-binding protein [K15583]
oppF (EC042_1301): oligopeptide ABC transporter, ATP-binding protein [K10823]
EC042_1619: ABC transporter, substrate-binding protein [K02035]
EC042_1618: ABC transporter, permease protein [K02033]
EC042_1617: ABC transporter, permease protein [K02034]
EC042_1616: ABC transporter, ATP-binding protein [K02031]
EC042_1615: ABC transporter, ATP-binding protein [K02032]
oxaA (EC042_4062): inner membrane protein [K03217]
secE (EC042_4348): preprotein translocase SecE subunit [K03073]
secG (EC042_3466): protein-export membrane protein [K03075]
secY (EC042_3575): preprotein translocase subunit SecY [K03076]
EC042_0440: putative preprotein translocase subunit [K03210]
secA (EC042_0099): preprotein translocase SecA subunit [K03070; EC 7.4.2.8]
ftsY (EC042_3725): cell division protein [K03110]
secB (EC042_3919): protein-export protein SecB [K03071]
ffh (EC042_2810): signal recognition particle protein [K03106; EC 3.6.5.4]

Compounds on the reference map, across all species
Oxygen; Orthophosphate; Sulfate; Succinate semialdehyde; 4-Aminobutanoate; L-Noradrenaline; L-Adrenaline; L-Fucose; N-Butyryl-L-homoserine lactone; N-(3-Oxooctanoyl)homoserine lactone; N-Heptanoylhomoserine lactone; N-(3-Hydroxy-7-cis-tetradecenoyl)homoserine lactone; 2-Heptyl-3-hydroxy-quinolone; AI-2; 3',5'-Cyclic diGMP; CAI-1; N-Acyl-L-homoserine lactone; cis-11-Methyl-2-dodecenoic acid; 2-Heptyl-4(1H)-quinolone; N-(4-Coumaroyl)-L-homoserine lactone; (4S)-4-Hydroxy-5-phosphooxypentane-2,3-dione; N-(3-Hydroxybutanoyl)-L-homoserine lactone; N-Hexanoyl-L-homoserine lactone; N-(3-Oxohexanoyl)-L-homoserine lactone; N-Octanoyl-L-homoserine lactone; N-3-Hydroxyoctanoyl-L-homoserine lactone; N-3-Oxo-dodecanoyl-L-homoserine lactone; cis-2-Dodecenoic acid; AIP-1; CSP; CSP; Blp; SHP2; SHP3; cCF10; iCF10; cAD1; iAD1; ComX pheromone; PhrA pentapeptide; PhrC pentapeptide; PhrE pentapeptide; PhrF pentapeptide; PhrG pentapeptide; PhrH pentapeptide; PhrK pentapeptide; NprX peptide; PapR peptide; AIP-2; AIP-3; AIP-4; AgrD peptide; AgrD1 peptide; GBAP; R-THMF

Related pathways
Flagellar assembly
